L-arginine biosynthesis III (via N-acetyl-L-citrulline) in an organism or community that the file does not name
Subsystem of BC (cumbof/muODE), a genome-scale metabolic model of an organism or community that the file does not name. It holds 8 reactions and 8 genes.

1. hydrogen-carbonate:L-glutamine amido-ligase (ADP-forming, carbamate-phosphorylating), EC 6.3.5.5
   H2O + 2 ATP + L-Glutamine + H2CO3 => 2 H+ + 2 ADP + Phosphate + L-Glutamate + Carbamoylphosphate  (cytosol)
   Genes: (CP022412_2_1187 or CP022412_2_2811) and CP022412_2_2812

2. Acetyl-CoA:L-glutamate N-acetyltransferase, EC 2.3.1.1
   L-Glutamate + Acetyl-CoA => H+ + CoA + N-Acetyl-L-glutamate  (cytosol)
   Genes: CP022412_2_1085

3. ATP:N-acetyl-L-glutamate 5-phosphotransferase, EC 2.7.2.8
   ATP + N-Acetyl-L-glutamate <=> ADP + n-acetylglutamyl-phosphate  (cytosol)
   Genes: CP022412_2_899

4. N-acetyl-L-glutamate-5-semialdehyde:NADP+ 5-oxidoreductase (phosphrylating), EC 1.2.1.38
   Phosphate + NADP + 2-Acetamido-5-oxopentanoate <=> H+ + NADPH + n-acetylglutamyl-phosphate  (cytosol)
   Genes: CP022412_2_1118

5. N2-Acetyl-L-ornithine:2-oxoglutarate aminotransferase, EC 2.6.1.11
   2-Oxoglutarate + N-Acetylornithine <=> L-Glutamate + 2-Acetamido-5-oxopentanoate  (cytosol)
   Genes: CP022412_2_1117

6. L-Citrulline:L-aspartate ligase (AMP-forming), EC 6.3.4.5
   ATP + L-Aspartate + Citrulline => 2 H+ + AMP + PPi + L-Argininosuccinate  (cytosol)
   Genes: CP022412_2_1119

7. 2-(Nomega-L-arginino)succinate arginine-lyase (fumarate-forming), EC 4.3.2.1
   L-Argininosuccinate <=> Fumarate + L-Arginine  (cytosol)
   Genes: CP022412_2_1085

8. rxn07456, EC 6.3.5.5
   2 ATP + H2CO3 + NH3 => 2 H+ + 2 ADP + Phosphate + Carbamoylphosphate  (cytosol)
   Genes: (CP022412_2_1187 or CP022412_2_2811) and CP022412_2_2812

Genes: CP022412_2_1085, CP022412_2_1187, CP022412_2_2811, CP022412_2_2812, CP022412_2_1119, CP022412_2_1117, CP022412_2_899, CP022412_2_1118